Cardiolipin Biosynthesis CL(22:5(7Z,10Z,13Z,16Z,19Z)/16:1(9Z)/18:4(6Z,9Z,12Z,15Z)/18:1(9Z)) (SMP0237010)

Organism: Homo sapiens
Category: Metabolite Pathway / Metabolic

Reactions among these elements
1. Dihydroxyacetone phosphate + NADH => Glycerol 3-phosphate + NAD; enzyme: Glycerol-3-phosphate dehydrogenase [NAD(+)], cytoplasmic (GPD1)
2. Clupanodonoyl-CoA + Glycerol 3-phosphate => Coenzyme A + LysoPA(22:5(7Z,10Z,13Z,16Z,19Z)/0:0); enzyme: Glycerol-3-phosphate acyltransferase (GPAM)
3. LysoPA(22:5(7Z,10Z,13Z,16Z,19Z)/0:0) + Palmitoleyl-CoA => PA(22:5(7Z,10Z,13Z,16Z,19Z)/16:1(9Z)) + Coenzyme A; enzyme: 1-Acyl-sn-glycerol-3-phosphate acyltransferase epsilon (AGPAT5)
4. Cytidine triphosphate + PA(22:5(7Z,10Z,13Z,16Z,19Z)/16:1(9Z)) => Pyrophosphate + CDP-DG(22:5(7Z,10Z,13Z,16Z,19Z)/16:1(9Z)); enzyme: Phosphatidate cytidylyltransferase 2 (CDS2)
5. CDP-DG(22:5(7Z,10Z,13Z,16Z,19Z)/16:1(9Z)) + Glycerol 3-phosphate => PGP(22:5(7Z,10Z,13Z,16Z,19Z)/16:1(9Z)) + Cytidine monophosphate; enzyme: CDP-diacylglycerol--glycerol-3-phosphate 3-phosphatidyltransferase, mitochondrial (PGS1)

Proteins
Glycerol-3-phosphate dehydrogenase [NAD(+)], cytoplasmic (GPD1, P21695); 1-Acyl-sn-glycerol-3-phosphate acyltransferase epsilon (AGPAT5, Q9NUQ2); Phosphatidate cytidylyltransferase 2 (CDS2, O95674); CDP-diacylglycerol--glycerol-3-phosphate 3-phosphatidyltransferase, mitochondrial (PGS1, Q32NB8); Phosphatidylglycerophosphatase and protein-tyrosine phosphatase 1 (PTPMT1, Q8WUK0); Cardiolipin synthase (CRLS1, Q9UJA2); Glycerol-3-phosphate acyltransferase

Genes in the diagram
GPAM

Metabolites
CDP-DG(22:5(7Z,10Z,13Z,16Z,19Z)/16:1(9Z)); Clupanodonoyl-CoA; Coenzyme A; Cytidine monophosphate; Cytidine triphosphate; Dihydroxyacetone phosphate; Glycerol 3-phosphate; Hydrogen Ion; LysoPA(22:5(7Z,10Z,13Z,16Z,19Z)/0:0); NAD; NADH; PA(22:5(7Z,10Z,13Z,16Z,19Z)/16:1(9Z)); Palmitoleyl-CoA; PG(16:0/16:0); PGP(22:5(7Z,10Z,13Z,16Z,19Z)/16:1(9Z)); Phosphate; Pyrophosphate; Water

Description
Cardiolipin (CL) is an important component of the inner mitochondrial membrane where it constitutes about 20% of the total lipid composition. It is essential for the optimal function of numerous enzymes that are involved in mitochondrial energy metabolism (Wikipedia). Cardiolipin biosynthesis occurs mainly in the mitochondria, but there also exists an alternative synthesis route for CDP-diacylglycerol that takes place in the endoplasmic reticulum. This second route may supplement this pathway. All membrane-localized enzymes are coloured dark green in the image. First, dihydroxyacetone phosphate (or glycerone phosphate) from glycolysis is used by the cytosolic enzyme glycerol-3-phosphate dehydrogenase [NAD(+)] to synthesize sn-glycerol 3-phosphate. Second, the mitochondrial outer membrane enzyme glycerol-3-phosphate acyltransferase esterifies an acyl-group to the sn-1 position of sn-glycerol 3-phosphate to form 1-acyl-sn-glycerol 3-phosphate (lysophosphatidic acid or LPA). Third, the enzyme 1-acyl-sn-glycerol-3-phosphate acyltransferase converts LPA into phosphatidic acid (PA or 1,2-diacyl-sn-glycerol 3-phosphate) by esterifying an acyl-group to the sn-2 position of the glycerol backbone. PA is then transferred to the inner mitochondrial membrane to continue cardiolipin synthesis. Fourth, magnesium-dependent phosphatidate cytidylyltransferase catalyzes the conversion of PA into CDP-diacylglycerol. Fifth, CDP-diacylglycerol--glycerol-3-phosphate 3-phosphatidyltransferase synthesizes phosphatidylglycerophosphate (PGP). Sixth, phosphatidylglycerophosphatase and protein-tyrosine phosphatase dephosphorylates PGP to form phosphatidylglycerol (PG). Last, cardiolipin synthase catalyzes the synthesis of cardiolipin by transferring a phosphatidyl group from a second CDP-diacylglycerol to PG. It requires a divalent metal cation cofactor.

References
PMID 16678169, PMID 21173190, PMID 22409430, PMID 18238778, PMID 24549054, PMID 7772607, PMID 14702039, PMID 17974005